One subsystem of MEint1953 (celawson87/reverseEcology), a genome-scale metabolic model of an organism or community that the file does not name: 6 reactions and 4 genes.
The model file names no subsystems; reactions are grouped by the subsystem or pathway that their identifiers have in BiGG, VMH, KEGG or MetaCyc, so a group may be only a fragment of its pathway.

1. Undecaprenyl-diphosphate phosphohydrolase, EC 3.6.1.27
   H2O + Bactoprenyl diphosphate -> H+ + Phosphate + Undecaprenylphosphate  (cytosol)
   Genes: MEint1953_CDS_2483

2. UDPMurAc(oyl-L-Ala-D-gamma-Glu-L-Lys-D-Ala-D-Ala):undecaprenyl-, EC 2.7.8.13
   Undecaprenylphosphate + UDP-N-acetylmuramoyl-L-alanyl-D-glutamyl-6-carboxy-L-lysyl-D-alanyl- D-alanine <-> Undecaprenyl-diphospho-N-acetylmuramoyl-L-alanyl-D-glutamyl-meso-2-6-diaminopimeloyl-D-alanyl-D-alanine + UMP  (cytosol)
   Genes: MEint1953_CDS_1628

3. UDPMurAc(oyl-L-Ala-D-gamma-Glu-L-Lys-D-Ala-D-Ala):undecaprenyl-, EC 2.7.8.13
   Undecaprenylphosphate + UDPMurAc(oyl-L-Ala-D-gamma-Glu-L-Lys-D-Ala-D-Ala) <-> MurAc(oyl-L-Ala-D-gamma-Glu-L-Lys-D-Ala-D-Ala)-diphospho- undecaprenol + UMP  (cytosol)
   Genes: MEint1953_CDS_1628

4. UDP-N-acetylglucosamine-N-acetylmuramyl-(pentapeptide)pyrophosphoryl-undecaprenol N-acetylglucosamine transferase, EC 2.4.1.227
   UDP-N-acetylglucosamine + MurAc(oyl-L-Ala-D-gamma-Glu-L-Lys-D-Ala-D-Ala)-diphospho- undecaprenol <-> UDP + Undecaprenyl-diphospho-N-acetylmuramoyl-(N-acetylglucosamine)-L-alanyl-gamma-D-glutamyl-L-lysyl-D-alanyl-D-alanine  (cytosol)
   Genes: MEint1953_CDS_3960

5. Undecaprenyl-diphospho-N-acetylmuramoyl-(N-acetylglucosamine)-, EC 6.3.5.-
   Undecaprenyl-diphospho-N-acetylmuramoyl-(N-acetylglucosamine)-L-alanyl-gamma-D-glutamyl-L-lysyl-D-alanyl-D-alanine + ATP + NH3 -> H+ + ADP + Phosphate + Undecaprenyl-diphospho-N-acetylmuramoyl-(N-acetylglucosamine)-L-alanyl-D-isoglutaminyl-L-lysyl-D-alanyl-D-alanine  (cytosol)
   Genes: MEint1953_CDS_4235

6. UDP-N-acetylglucosamine-N-acetylmuramyl-(pentapeptide)pyrophosphoryl-undecaprenol N-acetylglucosamine transferase, EC 2.4.1.227
   Undecaprenyl-diphospho-N-acetylmuramoyl-L-alanyl-D-glutamyl-meso-2-6-diaminopimeloyl-D-alanyl-D-alanine + UDP-N-acetylglucosamine <-> Undecaprenyl-diphospho-N-acetylmuramoyl--N-acetylglucosamine-L-ala-D-glu-meso-2-6-diaminopimeloyl-D-ala-D-ala + UDP  (cytosol)
   Genes: MEint1953_CDS_3960

Subsystem: Peptidoglycan biosynthesis